Galactose metabolism in Megamonas hypermegale ART12/1
Subsystem of 657316.3 (emmamglass/Bacterial_Pathogens_GENRE_Database), a genome-scale metabolic model of Megamonas hypermegale ART12/1. It holds 26 reactions and 40 genes.
The model file names no subsystems; reactions are grouped by the subsystem or pathway that their identifiers have in BiGG, VMH, KEGG or MetaCyc, so a group may be only a fragment of its pathway.
The model names genes by KEGG entries, such as paeq:R50912_10600. These are probably homologs, not this organism's own genes.

- H2O => beta D-Galactose in the cytosol. Galactan Galactohydrolase (EC 3.2.1.145, 3.2.1.23), encoded by paeq:R50912_10600 or fmg:HYN48_03960 or pri:PRIO_2285 or mhg:MHY_01570 or fgg:FSB75_17425.
- beta-Lactose + H2O <=> beta D-Galactose + ALPHA-D-GLUCOSE in the cytosol. Lactose galactohydrolase (EC 3.2.1.108), encoded by fmg:HYN48_03960 or mhg:MHY_01570 or fgg:FSB75_17425 or mhg:MHY_19880.
- Melibiose + H2O <=> alpha-D-Galactose + ALPHA-D-GLUCOSE in the cytosol. Melibiose Galactohydrolase (EC 3.2.1.22), encoded by mfun:GXM21_07200 or rum:CK1_15360 or mhg:MHY_28160 or mhg:MHY_27260 or mhg:MHY_17160.
- Melitose + H2O <=> Sucrose + alpha-D-Galactose in the cytosol. R06070 (EC 3.2.1.-, 3.2.1.22), encoded by mfun:GXM21_07200 or rum:CK1_15360 or mhg:MHY_28160 or mhg:MHY_27260 or mhg:MHY_17160.
- H2O + Sucrose <=> D-Fructose + ALPHA-D-GLUCOSE in the cytosol. Sucrose Alpha-Glucohydrolase (EC 3.2.1.10, 3.2.1.20, 3.2.1.26), encoded by mfun:GXM21_06020 or mhg:MHY_03380 or mfun:GXM21_06000 or cbe:Cbei_0735.
- H2O + Stachyose <=> D-Fructose + Manninotriose in the cytosol. Stachyose Fructohydrolase (EC 3.2.1.26), encoded by mfun:GXM21_06020 or mfun:GXM21_06000.
- H2O + Melitose <=> D-Fructose + Melibiose in the cytosol. Raffinose Fructohydrolase (EC 3.2.1.26), encoded by mfun:GXM21_06020 or mfun:GXM21_06000.
- Manninotriose + H2O <=> Galactose + Melibiose in the cytosol. Manninotriose Galactohydrolase (EC 3.2.1.22), encoded by mfun:GXM21_07200 or rum:CK1_15360 or mhg:MHY_28160 or mhg:MHY_27260 or mhg:MHY_17160.
- Galactosylglycerol + H2O <=> Glycerol + Galactose in the cytosol. Galactosylglycerol Galactohydrolase (EC 3.2.1.22), encoded by mfun:GXM21_07200 or rum:CK1_15360 or mhg:MHY_28160 or mhg:MHY_27260 or mhg:MHY_17160.
- Melibiitol + H2O <=> Galactose + Sorbitol in the cytosol. Melibiitol Galactohydrolase (EC 3.2.1.22), encoded by mfun:GXM21_07200 or rum:CK1_15360 or mhg:MHY_28160 or mhg:MHY_27260 or mhg:MHY_17160.
- Epimelibiose + H2O <=> Galactose + D-Mannose in the cytosol. Epimelibiose Galactohydrolase (EC 3.2.1.22), encoded by mfun:GXM21_07200 or rum:CK1_15360 or mhg:MHY_28160 or mhg:MHY_27260 or mhg:MHY_17160.
- Galactinol + H2O <=> L-Inositol + Galactose in the cytosol. 3-O-Alpha-D-Galactosyl-1D-Myo-Inositol Galactohydrolase (EC 3.2.1.22), encoded by mfun:GXM21_07200 or rum:CK1_15360 or mhg:MHY_28160 or mhg:MHY_27260 or mhg:MHY_17160.
- ATP + Galactose <=> ADP + H+ + D-Galactose 1-phosphate in the cytosol. ATP:D-galactose 1-phosphotransferase (EC 2.7.1.6), encoded by mhg:MHY_13770.
- D-Galactose 1-phosphate + UDP-glucose <=> UDP-galactose + Glucose-1-phosphate in the cytosol. UDPglucose:alpha-D-galactose-1-phosphate uridylyltransferase (EC 2.7.7.12), encoded by cac:CA_C2844 or mhg:MHY_28210 or mfun:GXM21_01120.
- UDP-glucose <=> UDP-galactose in the cytosol. 4-epimerase (EC 5.1.3.2), encoded by mhg:MHY_28220 or mtu:Rv0806c.
- Stachyose + H2O <=> Melitose + alpha-D-Galactose in the cytosol. R03634 (EC 3.2.1.22), encoded by mfun:GXM21_07200 or rum:CK1_15360 or mhg:MHY_28160 or mhg:MHY_27260 or mhg:MHY_17160.
- Dulcose + Protein N-pros-phosphohistidine <=> Galactitol 1-phosphate + Protein histidine in the cytosol. Protein-N(pai)-phosphohistidine:sugar N(pai)-phosphotransferase (EC 2.7.1.69), encoded by mhg:MHY_05650 or mhg:MHY_15380 or mhg:MHY_05670 or mhg:MHY_05660 or mfun:GXM21_12425 or mhg:MHY_15360 or mhg:MHY_05680 or mhg:MHY_15370.
- N-Acetyl-beta-D-galactosamine + Protein N-pros-phosphohistidine <=> N-Acetyl-D-galactosamine 6-phosphate + Protein histidine in the cytosol. Protein-N(pai)-phosphohistidine:N-Acetyl-D-galactosamine N(pai)-phosphotransferase (EC 2.7.1.69), encoded by mhg:MHY_00250 or mfun:GXM21_00330.
- N-Acetyl-D-galactosamine 6-phosphate + H2O <=> D-Galactosamine 6-phosphate + Acetate in the cytosol. N-Acetyl-D-galactosamine 6-phosphate amidohydrolase (EC 3.5.1.25), encoded by mhg:MHY_06660.
- D-Chondrosamine + Protein N-pros-phosphohistidine <=> D-Galactosamine 6-phosphate + Protein histidine in the cytosol. Protein-N(Pai)-Phosphohistidine:D-Galactosamine N(Pai)-Phosphotransferase (EC 2.7.1.69), encoded by mhg:MHY_00250 or mfun:GXM21_00330.
- beta-Lactose + Protein N-pros-phosphohistidine <=> Lactose-6-phosphate + Protein histidine in the cytosol. Protein-N(pai)-phosphohistidine:sugar N(pai)-phosphotransferase (EC 2.7.1.69), encoded by roc:HF520_11835 or str:Sterm_3457.
- D-Tagatose 6-phosphate + ATP <=> D-Tagatose 1,6-biphosphate + ADP + H+ in the cytosol. ATP:D-tagatose-6-phosphate 1-phosphotransferase (EC 2.7.1.11, 2.7.1.144, 2.7.1.56), encoded by mhg:MHY_24560 or mhg:MHY_05730 or mfun:GXM21_02415 or mhg:MHY_19630 or cale:FDN13_09785.
- CTP + D-Tagatose 6-phosphate <=> H+ + CDP + D-Tagatose 1,6-biphosphate in the cytosol. CTP:D-Tagatose 6-phosphate 1-phosphotransferase (EC 2.7.1.11), encoded by mhg:MHY_05730 or mfun:GXM21_02415 or mhg:MHY_19630.
- ITP + D-Tagatose 6-phosphate <=> IDP + H+ + D-Tagatose 1,6-biphosphate in the cytosol. ITP:D-Tagatose 6-phosphate 1-phosphotransferase (EC 2.7.1.11), encoded by mhg:MHY_05730 or mfun:GXM21_02415 or mhg:MHY_19630.
- UTP + D-Tagatose 6-phosphate <=> UDP + H+ + D-Tagatose 1,6-biphosphate in the cytosol. UTP:D-Tagatose 6-phosphate 1-phosphotransferase (EC 2.7.1.11), encoded by mhg:MHY_05730 or mfun:GXM21_02415 or mhg:MHY_19630.
- D-Tagatose 1,6-biphosphate <=> Glycerone-phosphate + Glyceraldehyde3-phosphate in the cytosol. D-Tagatose 1,6-Bisphosphate D-Glyceraldehyde-3-Phosphate-Lyase (Glycerone-Phosphate-Forming) (EC 4.1.2.40), encoded by mhg:MHY_19130.

Genes: paeq:R50912_10600, fmg:HYN48_03960, pri:PRIO_2285, mhg:MHY_01570, fgg:FSB75_17425, mhg:MHY_05650, mhg:MHY_15380, mhg:MHY_05670, mhg:MHY_05660, mfun:GXM21_12425, mhg:MHY_15360, mhg:MHY_05680, mhg:MHY_15370, mhg:MHY_24560, mhg:MHY_05730, mfun:GXM21_02415, mhg:MHY_19630, cale:FDN13_09785, mhg:MHY_19880, cac:CA_C2844, mhg:MHY_28210, mfun:GXM21_01120, mhg:MHY_00250, mfun:GXM21_00330, mfun:GXM21_07200, rum:CK1_15360, mhg:MHY_28160, mhg:MHY_27260, mhg:MHY_17160, mfun:GXM21_06020, mfun:GXM21_06000, mhg:MHY_03380, cbe:Cbei_0735, mhg:MHY_06660, roc:HF520_11835, str:Sterm_3457, mhg:MHY_13770, mhg:MHY_28220, mtu:Rv0806c, mhg:MHY_19130